One subsystem of Path2Models BMID000000140373, a genome-scale metabolic model of Thermoplasma acidophilum (strain ATCC 25905 / DSM 1728 / JCM 9062 / NBRC 15155 / AMRC-C165): 3 reactions and 5 genes.
The model assigns no subsystems; reactions are grouped by the KEGG pathway of their KEGG reaction, so a group may be only a fragment of its pathway. Arrows are two-way because the pipeline did not curate directions.

1. L-Glutamine amidohydrolase, EC 1.4.1.13, 1.4.7.1, 3.5.1.2, 3.5.1.38, 4.3.3.6, 6.3.5.4, 6.3.5.5
   H2O + L-glutamine zwitterion <-> NH4(+) + L-glutamate  (intracellular)
   Genes: Ta1498

2. L-glutamate:NAD+ oxidoreductase (deaminating), EC 1.4.1.2, 1.4.1.3, 1.4.1.4
   H2O + NAD(+) + L-glutamate <-> H(+) + NADH(2-) + NH4(+) + 2-oxoglutarate  (intracellular)
   Genes: Ta0635 or Ta0776 or Ta0414 or Ta0529m

3. L-Glutamate:NADP+ oxidoreductase (deaminating), EC 1.4.1.13, 1.4.1.2, 1.4.1.3, 1.4.1.4
   H2O + NADP(+) + L-glutamate <-> H(+) + NH4(+) + 2-oxoglutarate + NADPH  (intracellular)
   Genes: Ta0635 or Ta0776 or Ta0414 or Ta0529m

Genes: Ta0635, Ta0776, Ta0414, Ta0529m, Ta1498

Subsystem: D-Glutamine and D-glutamate metabolism